One subsystem of SRR9275104.asm1 (Gibbons-Lab/2021_microbiome_course_data), a genome-scale metabolic model of an organism or community that the file does not name: 3 reactions and 2 genes.
The model file names no subsystems; reactions are grouped by the subsystem or pathway that their identifiers have in BiGG, VMH, KEGG or MetaCyc, so a group may be only a fragment of its pathway.

- N-Acetyl-D-glucosamine 1-phosphate + UTP + H+ => Diphosphate + UDP-N-acetyl-D-glucosamine in the cytosol. UDP-N-acetylglucosamine diphosphorylase, encoded by k141_54_68.
- Phosphoenolpyruvate + UDP-N-acetyl-D-glucosamine => Phosphate + UDP-N-acetyl-3-O-(1-carboxyvinyl)-D-glucosamine in the cytosol. UDP-N-acetylglucosamine 1-carboxyvinyltransferase, encoded by k141_50_203.
- Undecaprenyl-diphospho-N-acetylmuramoyl-L-alanyl-gamma-D-glutamyl-L-lysyl-D-alanyl-D-alanine + UDP-N-acetyl-D-glucosamine <=> Undecaprenyl-diphospho-N-acetylmuramoyl-(N-acetylglucosamine)-L-alanyl-gamma-D-glutamyl-L-lysyl-D-alanyl-D-alanine + UDP + H+ in the cytosol. UDP-N-acetylglucosamine-N-acetylmuramyl-(pentapeptide)pyrophosphoryl-undecaprenol N-acetylglucosamine transferase, no gene assigned.

Subsystem: Cell Wall/Membrane/Envelope Metabolism